One subsystem of SRR9275181.asm1 (Gibbons-Lab/2021_microbiome_course_data), a genome-scale metabolic model of an organism or community that the file does not name: 3 reactions and 3 genes.
The model file names no subsystems; reactions are grouped by the subsystem or pathway that their identifiers have in BiGG, VMH, KEGG or MetaCyc, so a group may be only a fragment of its pathway.

- D-Glucose 6-phosphate -> 1D-myo-Inositol 1-phosphate in the cytosol. Myo Inositol 1 phosphate synthase (EC 5.5.1.4), encoded by k141_377_166.
- D-Glucose 6-phosphate <-> 1D-myo-Inositol 3-phosphate in the cytosol. 1D-myo-inositol-3-phosphate lyase (isomerizing) (EC 5.5.1.4), encoded by k141_377_166.
- H2O + 1D-myo-Inositol 3-phosphate -> Myo-Inositol + Phosphate in the cytosol. 1D-myo-Inositol 3-phosphate phosphohydrolase (EC 3.1.3.25), encoded by k141_1355_260 or k141_377_76.

Genes: k141_377_166, k141_1355_260, k141_377_76

Subsystem: Inositol phosphate metabolism